One subsystem of Gut microbiome atlas model msp_0232, a genome-scale metabolic model of Dorea sp. CAG:317 (metagenomic species pangenome msp_0232): 9 reactions.
The model file names no subsystems; reactions are grouped by the subsystem or pathway that their identifiers have in BiGG, VMH, KEGG or MetaCyc, so a group may be only a fragment of its pathway.

1. UDP-N-acetylmuramoyl-L-alanyl-D-glutamyl-L-lysine:alanyl-D-alanine, EC 6.3.2.10
   ATP + Ala-Ala + UDP-N-acetylmuramoyl-L-alanyl-D-glutamyl-L-lysine -> ADP + Phosphate + H+ + UDP-N-acetylmuramoyl-L-alanyl-D-glutamyl-L-lysyl-D-alanyl-D-alanine  (cytosol)

2. UDP-N-acetylmuramoyl-L-alanyl-D-glutamyl-L-lysine:alanyl-D-alanine, EC 6.3.2.10
   ATP + Ala-Ala + UDP-N-acetylmuramoyl-L-alanyl-gamma-D-glutamyl-L-lysine -> ADP + Phosphate + H+ + UDPMurAc(oyl-L-Ala-D-gamma-Glu-L-Lys-D-Ala-D-Ala)  (cytosol)

3. UDPMurAc(oyl-L-Ala-D-gamma-Glu-L-Lys-D-Ala-D-Ala):undecaprenyl-, EC 2.7.8.13
   Undecaprenylphosphate + UDPMurAc(oyl-L-Ala-D-gamma-Glu-L-Lys-D-Ala-D-Ala) <-> UMP + MurAc(oyl-L-Ala-D-gamma-Glu-L-Lys-D-Ala-D-Ala)-diphospho- undecaprenol  (cytosol)

4. UDPMurAc(oyl-L-Ala-D-gamma-Glu-L-Lys-D-Ala-D-Ala):undecaprenyl-, EC 2.7.8.13
   Undecaprenylphosphate + UDP-N-acetylmuramoyl-L-alanyl-D-glutamyl-6-carboxy-L-lysyl-D-alanyl- D-alanine <-> UMP + Undecaprenyl-diphospho-N-acetylmuramoyl-L-alanyl-D-glutamyl-meso-2-6-diaminopimeloyl-D-alanyl-D-alanine  (cytosol)

5. UDP-N-acetylglucosamine-N-acetylmuramyl-(pentapeptide)pyrophosphoryl-undecaprenol N-acetylglucosamine transferase, EC 2.4.1.227
   UDP-N-acetylglucosamine + Undecaprenyl-diphospho-N-acetylmuramoyl-L-alanyl-D-glutamyl-meso-2-6-diaminopimeloyl-D-alanyl-D-alanine <-> UDP + Undecaprenyl-diphospho-N-acetylmuramoyl--N-acetylglucosamine-L-ala-D-glu-meso-2-6-diaminopimeloyl-D-ala-D-ala  (cytosol)

6. UDP-N-acetylglucosamine-N-acetylmuramyl-(pentapeptide)pyrophosphoryl-undecaprenol N-acetylglucosamine transferase, EC 2.4.1.227
   UDP-N-acetylglucosamine + MurAc(oyl-L-Ala-D-gamma-Glu-L-Lys-D-Ala-D-Ala)-diphospho- undecaprenol <-> UDP + Undecaprenyl-diphospho-N-acetylmuramoyl-(N-acetylglucosamine)-L-alanyl-gamma-D-glutamyl-L-lysyl-D-alanyl-D-alanine  (cytosol)

7. Undecaprenyl-diphospho-N-acetylmuramoyl-(N-acetylglucosamine)-, EC 6.3.1.2
   ATP + NH3 + Undecaprenyl-diphospho-N-acetylmuramoyl-(N-acetylglucosamine)-L-alanyl-gamma-D-glutamyl-L-lysyl-D-alanyl-D-alanine -> ADP + Phosphate + H+ + Undecaprenyl-diphospho-N-acetylmuramoyl-(N-acetylglucosamine)-L-alanyl-D-isoglutaminyl-L-lysyl-D-alanyl-D-alanine  (cytosol)

8. ATP:undecaprenol phosphotransferase, EC 2.7.1.66
   ATP + Undecaprenol -> ADP + Undecaprenylphosphate  (cytosol)

9. Undecaprenyl-diphosphate phosphohydrolase, EC 3.6.1.27
   H2O + Bactoprenyl diphosphate -> Phosphate + H+ + Undecaprenylphosphate  (cytosol)

Subsystem: Peptidoglycan biosynthesis